AGORA2 Enterococcus faecalis ERV72: Nucleotide salvage pathway
Organism: Enterococcus faecalis ERV72
4 reactions and 8 genes.

- Adenine + 5-Phospho-alpha-D-ribose 1-diphosphate => AMP + Diphosphate in the cytosol. Adenine Phosphoribosyltransferase (EC 2.4.2.7, 2.4.2.8), encoded by HMPREF1339_RS10650 or WP_002357441.1.
- Guanine + 5-Phospho-alpha-D-ribose 1-diphosphate => GMP + Diphosphate in the cytosol. Guanine Phosphoribosyltransferase (EC 2.4.2.22, 2.4.2.7, 2.4.2.8), encoded by HMPREF1339_RS07750 or WP_002356260.1.
- Hypoxanthine + 5-Phospho-alpha-D-ribose 1-diphosphate => IMP + Diphosphate in the cytosol. Hypoxanthine Phosphoribosyltransferase (Hypoxanthine) (EC 2.4.2.8), encoded by WP_002356260.1 or HMPREF1339_RS07750.
- 5-Phospho-alpha-D-ribose 1-diphosphate + uracil => Diphosphate + UMP in the cytosol. uracil phosphoribosyltransferase (EC 2.4.2.9), encoded by HMPREF1339_RS10485 and (WP_002356624.1 or HMPREF1339_RS10485 or HMPREF1339_RS05635 or WP_002379040.1).